Pathway: Biosynthesis of secondary metabolites - Candidatus Nitrospira kreftii (part 2 of 2)
KEGG pathway nkf01110
Organism: Candidatus Nitrospira kreftii (Prokaryotes > Bacteria > Nitrospirota > Nitrospira)
The steps and any description are KEGG's general ones. This genome's genes are matched to them by orthology.

Further reactions:
- Prephenate <=> Phenylpyruvate. Prephenate <=> Phenylpyruvate + H2O + CO2 (R01373, EC 4.2.1.51). Catalysed by chorismate mutase / prephenate dehydratase: Nkreftii_003579.
- Phenylpyruvate <=> L-Phenylalanine. L-Phenylalanine + 2-Oxoglutarate <=> Phenylpyruvate + L-Glutamate (R00694, EC 2.6.1.1, 2.6.1.9). Catalysed by aspartate aminotransferase: Nkreftii_001900; histidinol-phosphate aminotransferase: Nkreftii_003578.
- Fe-coproporphyrin III <=> Heme. Fe-coproporphyrin III + 2 S-Adenosyl-L-methionine <=> Heme + 2 CO2 + 2 5'-Deoxyadenosine + 2 L-Methionine (R12002, EC 1.3.98.6). Catalysed by AdoMet-dependent heme synthase: Nkreftii_003534.
- L-Arogenate <=> L-Phenylalanine. L-Arogenate <=> L-Phenylalanine + H2O + CO2 (R00691, EC 4.2.1.51). Catalysed by chorismate mutase / prephenate dehydratase: Nkreftii_003579.
- 2-Methyl-6-solanyl-1,4-benzoquinol <=> Plastoquinol-9. S-Adenosyl-L-methionine + 2-Methyl-6-solanyl-1,4-benzoquinol <=> S-Adenosyl-L-homocysteine + Plastoquinol-9 (R10709, EC 2.1.1.295). Catalysed by MPBQ/MSBQ methyltransferase: Nkreftii_001819.
- L-Histidine => Hercynine. L-Histidine + 3 S-Adenosyl-L-methionine + H+ <=> Hercynine + 3 S-Adenosyl-L-homocysteine (R01169, EC 2.1.1.44). Catalysed by L-histidine Nalpha-methyltransferase: Nkreftii_002308.
- trans,trans-Farnesyl diphosphate <=> di-trans,poly-cis-Undecaprenyl diphosphate. trans,trans-Farnesyl diphosphate + 8 Isopentenyl diphosphate <=> di-trans,poly-cis-Undecaprenyl diphosphate + 8 Diphosphate (R06447, EC 2.5.1.31). Catalysed by undecaprenyl diphosphate synthase: Nkreftii_002839.
- trans,trans-Farnesyl diphosphate <=> all-trans-Octaprenyl diphosphate. trans,trans-Farnesyl diphosphate + 5 Isopentenyl diphosphate <=> all-trans-Octaprenyl diphosphate + 5 Diphosphate (R09248, EC 2.5.1.90). Catalysed by octaprenyl-diphosphate synthase: Nkreftii_002962.
- Acyl-carrier protein + Malonyl-CoA <=> Malonyl-[acyl-carrier protein]. Malonyl-CoA + Acyl-carrier protein <=> CoA + Malonyl-[acyl-carrier protein] (R01626, EC 2.3.1.39). Catalysed by [acyl-carrier-protein] S-malonyltransferase: Nkreftii_000949.
- Acetyl-CoA + Oxaloacetate <=> Citrate. ATP + Citrate + CoA <=> ADP + Orthophosphate + Acetyl-CoA + Oxaloacetate (R00352, EC 2.3.3.8). Catalysed by ATP-citrate lyase alpha-subunit: Nkreftii_000983; ATP-citrate lyase beta-subunit: Nkreftii_000982.
- Acetyl-CoA <=> Malonyl-CoA. ATP + Acetyl-CoA + HCO3- <=> ADP + Orthophosphate + Malonyl-CoA (R00742, EC 6.4.1.2). Catalysed by acetyl-CoA carboxylase, biotin carboxylase subunit: Nkreftii_002113; acetyl-CoA carboxylase carboxyl transferase subunit alpha: Nkreftii_001939; acetyl-CoA carboxylase carboxyl transferase subunit beta: Nkreftii_002378; acetyl-CoA carboxylase biotin carboxyl carrier protein: Nkreftii_002114.
- Acetate <=> Acetyl-CoA. ATP + Acetate + CoA <=> AMP + Diphosphate + Acetyl-CoA (R00235, EC 6.2.1.1). Catalysed by acetyl-CoA synthetase: Nkreftii_000203, Nkreftii_001567.
- Malonyl-CoA <=> Dodecanoyl-[acyl-carrier protein]. Malonyl-CoA + Acetyl-CoA <=> Dodecanoyl-[acyl-carrier protein] (R11671). Catalysed by 3-oxoacyl-[acyl-carrier protein] reductase: Nkreftii_000950, Nkreftii_001529, Nkreftii_003292, Nkreftii_003354; enoyl-[acyl-carrier protein] reductase I: Nkreftii_003971; [acyl-carrier-protein] S-malonyltransferase: Nkreftii_000949.
- L-Aspartate <=> Oxaloacetate. L-Aspartate + 2-Oxoglutarate <=> Oxaloacetate + L-Glutamate (R00355, EC 2.6.1.1). Catalysed by aspartate aminotransferase: Nkreftii_001900.
- Pyruvate <=> Phosphoenolpyruvate. ATP + Pyruvate <=> ADP + Phosphoenolpyruvate (R00200, EC 2.7.1.40). Catalysed by pyruvate kinase: Nkreftii_001935.
- Pyruvate <=> Acetyl-CoA. Pyruvate + CoA + NAD+ <=> Acetyl-CoA + CO2 + NADH + H+ (R00209, EC 1.2.1.104). Catalysed by pyruvate dehydrogenase E1 component subunit alpha: Nkreftii_000202; pyruvate dehydrogenase E1 component subunit beta: Nkreftii_000201; pyruvate dehydrogenase E1 component: Nkreftii_003129; dihydrolipoyl dehydrogenase: Nkreftii_002323, Nkreftii_003131; pyruvate dehydrogenase E2 component (dihydrolipoyllysine-residue acetyltransferase): Nkreftii_000200, Nkreftii_003130.
- Pyruvate <=> Acetyl-CoA. 2 Reduced ferredoxin + Acetyl-CoA + CO2 + 2 H+ <=> 2 Oxidized ferredoxin + Pyruvate + CoA (R01196, EC 1.2.7.1, 1.2.7.11). Catalysed by pyruvate ferredoxin oxidoreductase alpha subunit: Nkreftii_000163, Nkreftii_000974, Nkreftii_001077, Nkreftii_003687; pyruvate ferredoxin oxidoreductase beta subunit: Nkreftii_000164, Nkreftii_000970, Nkreftii_001076, Nkreftii_003688; pyruvate ferredoxin oxidoreductase delta subunit: Nkreftii_003690; pyruvate ferredoxin oxidoreductase gamma subunit: Nkreftii_000162, Nkreftii_000971, Nkreftii_003689; 2-oxoglutarate/2-oxoacid ferredoxin oxidoreductase subunit alpha: Nkreftii_000140; pyruvate-ferredoxin/flavodoxin oxidoreductase: Nkreftii_000174.
- Sinapyl alcohol <=> Syringyl lignin (R03919, EC 1.11.1.21). Catalysed by catalase-peroxidase: Nkreftii_004061.
- L-Tyrosine <=> 3-(4-Hydroxyphenyl)pyruvate. L-Tyrosine + 2-Oxoglutarate <=> 3-(4-Hydroxyphenyl)pyruvate + L-Glutamate (R00734, EC 2.6.1.1, 2.6.1.9). Catalysed by aspartate aminotransferase: Nkreftii_001900; histidinol-phosphate aminotransferase: Nkreftii_003578.
- Coniferyl alcohol <=> Guaiacyl lignin (R02596, EC 1.11.1.21). Catalysed by catalase-peroxidase: Nkreftii_004061.
- 4-Coumaryl alcohol <=> p-Hydroxyphenyl lignin (R04007, EC 1.11.1.21). Catalysed by catalase-peroxidase: Nkreftii_004061.
- Dimethylallyl diphosphate <=> tRNA containing 6-isopentenyladenosine. Dimethylallyl diphosphate + tRNA adenine <=> Diphosphate + tRNA containing 6-isopentenyladenosine (R01122, EC 2.5.1.75). Catalysed by tRNA dimethylallyltransferase: Nkreftii_002931.
- Dimethylallyl diphosphate <=> 1-Hydroxy-2-methyl-2-butenyl 4-diphosphate. Dimethylallyl diphosphate + 2 Oxidized ferredoxin + H2O <=> 1-Hydroxy-2-methyl-2-butenyl 4-diphosphate + 2 Reduced ferredoxin + 2 H+ (R08210, EC 1.17.7.4). Catalysed by 4-hydroxy-3-methylbut-2-en-1-yl diphosphate reductase: Nkreftii_003250.
- Menaquinone <=> Menaquinol. Menaquinone + H+ + NADH <=> Menaquinol + NAD+ (R02964, EC 1.6.5.2). Catalysed by NAD(P)H dehydrogenase (quinone): Nkreftii_001126.
- Phylloquinol <=> Phylloquinone. Phylloquinone + NADH + H+ <=> Phylloquinol + NAD+ (R03816, EC 1.6.5.2). Catalysed by NAD(P)H dehydrogenase (quinone): Nkreftii_001126.
- 2-Oxoglutarate <=> Succinyl-CoA. 2 Reduced ferredoxin + Succinyl-CoA + CO2 + 2 H+ <=> 2 Oxidized ferredoxin + 2-Oxoglutarate + CoA (R01197, EC 1.2.7.11, 1.2.7.3). Catalysed by 2-oxoglutarate/2-oxoacid ferredoxin oxidoreductase subunit alpha: Nkreftii_000140.
- 2-Oxoglutarate <=> Succinyl-CoA. 2-Oxoglutarate + CoA + NAD+ <=> Succinyl-CoA + CO2 + NADH + H+ (R08549, EC 1.2.1.105). Catalysed by dihydrolipoyl dehydrogenase: Nkreftii_002323, Nkreftii_003131.
- L-Glutamate <=> 2-Oxoglutarate. 2 L-Glutamate + NADP+ <=> L-Glutamine + 2-Oxoglutarate + NADPH + H+ (R00114, EC 1.4.1.13). Catalysed by glutamate synthase (NADPH) small chain: Nkreftii_002960.
- L-Glutamate <=> L-Glutamyl 5-phosphate. ATP + L-Glutamate <=> ADP + L-Glutamyl 5-phosphate (R00239, EC 2.7.2.11). Catalysed by glutamate 5-kinase: Nkreftii_001509.
- L-Glutamate <=> N-Acetyl-L-glutamate. Acetyl-CoA + L-Glutamate <=> CoA + N-Acetyl-L-glutamate (R00259, EC 2.3.1.1). Catalysed by glutamate N-acetyltransferase / amino-acid N-acetyltransferase: Nkreftii_001843.
- N-Acetyl-L-glutamate <=> N-Acetyl-L-glutamate 5-phosphate. ATP + N-Acetyl-L-glutamate <=> ADP + N-Acetyl-L-glutamate 5-phosphate (R02649, EC 2.7.2.8). Catalysed by acetylglutamate kinase: Nkreftii_004148.
- Uroporphyrinogen I <=> Coproporphyrinogen I. Uroporphyrinogen I <=> Coproporphyrinogen I + 4 CO2 (R04972, EC 4.1.1.37). Catalysed by uroporphyrinogen decarboxylase: Nkreftii_002505.
- Coproporphyrinogen III <=> Coproporphyrin III. Coproporphyrinogen III + 3 Oxygen <=> Coproporphyrin III + 3 Hydrogen peroxide (R04178, EC 1.3.3.15). Catalysed by protoporphyrinogen/coproporphyrinogen III oxidase: Nkreftii_002503.
- Heme <=> Biliverdin-IX-delta. Heme + 3 Reduced acceptor + 3 Oxygen <=> Biliverdin-IX-delta + CO + Fe2+ + 3 Acceptor + 3 H2O (R11816, EC 1.14.99.58). Catalysed by heme oxygenase (biliverdin-IX-beta and delta-forming): Nkreftii_003937.
- 3-Phospho-D-glycerate <=> 3-Phospho-D-glyceroyl phosphate. ATP + 3-Phospho-D-glycerate <=> ADP + 3-Phospho-D-glyceroyl phosphate (R01512, EC 2.7.2.3). Catalysed by phosphoglycerate kinase: Nkreftii_001517.
- 3-Phospho-D-glycerate <=> 3-Phosphonooxypyruvate. 3-Phospho-D-glycerate + NAD+ <=> 3-Phosphonooxypyruvate + NADH + H+ (R01513, EC 1.1.1.95). Catalysed by D-3-phosphoglycerate dehydrogenase / 2-oxoglutarate reductase: Nkreftii_001920.
- L-Serine <=> O-Phospho-L-serine. O-Phospho-L-serine + H2O <=> L-Serine + Orthophosphate (R00582, EC 3.1.3.3). Catalysed by phosphoserine / homoserine phosphotransferase: Nkreftii_004034.
- L-Homocysteine <=> L-Methionine. 5-Methyltetrahydrofolate + L-Homocysteine <=> Tetrahydrofolate + L-Methionine (R00946, EC 2.1.1.13). Catalysed by 5-methyltetrahydrofolate--homocysteine methyltransferase: Nkreftii_001655.
- 2-(2'-Methylthio)ethylmalic acid <=> 3-(2'-Methylthio)ethylmalic acid (R08620, EC 4.2.1.170). Catalysed by 3-isopropylmalate/(R)-2-methylmalate dehydratase large subunit: Nkreftii_003908.
- 2-Oxo-5-methylthiopentanoic acid <=> Homomethionine. 2-Oxo-5-methylthiopentanoic acid + L-Amino acid <=> Homomethionine + 2-Oxo acid (R08622, EC 2.6.1.-). Catalysed by branched-chain amino acid aminotransferase: Nkreftii_000441, Nkreftii_001374, Nkreftii_001514.
- D-Glycerate <=> 2-Phospho-D-glycerate. D-Glycerate + ATP <=> 2-Phospho-D-glycerate + ADP (R08572, EC 2.7.1.165). Catalysed by glycerate 2-kinase: Nkreftii_003729.
- 2-Phospho-D-glycerate <=> Phosphoenolpyruvate. 2-Phospho-D-glycerate <=> Phosphoenolpyruvate + H2O (R00658, EC 4.2.1.11). Catalysed by enolase 1/2/3: Nkreftii_001356.
- 2-Phospho-D-glycerate <=> 3-Phospho-D-glycerate (R01518, EC 5.4.2.11, 5.4.2.12). Catalysed by 2,3-bisphosphoglycerate-dependent phosphoglycerate mutase: Nkreftii_003712; 2,3-bisphosphoglycerate-independent phosphoglycerate mutase: Nkreftii_003878.
- Ammonia <=> L-Glutamine. L-Glutamine + H2O <=> L-Glutamate + Ammonia (R00256, EC 3.5.1.2, 6.3.5.5). Catalysed by carbamoyl-phosphate synthase large subunit: Nkreftii_002454; carbamoyl-phosphate synthase small subunit: Nkreftii_002457; phosphoribosylformylglycinamidine synthase subunit PurQ / glutaminase: Nkreftii_001006.
- L-Proline <=> (S)-1-Pyrroline-5-carboxylate. L-Proline + NAD+ <=> (S)-1-Pyrroline-5-carboxylate + NADH + H+ (R01248, EC 1.5.1.2). Catalysed by pyrroline-5-carboxylate reductase: Nkreftii_003383.
- L-Proline <=> (S)-1-Pyrroline-5-carboxylate. L-Proline + NADP+ <=> (S)-1-Pyrroline-5-carboxylate + NADPH + H+ (R01251, EC 1.5.1.2). Catalysed by pyrroline-5-carboxylate reductase: Nkreftii_003383.
- L-Proline <=> (S)-1-Pyrroline-5-carboxylate. L-Proline + Quinone <=> (S)-1-Pyrroline-5-carboxylate + Hydroquinone (R01253, EC 1.5.5.2). Catalysed by RHH-type transcriptional regulator, proline utilization regulon repressor / proline dehydrogenase / delta 1-pyrroline-5-carboxylate dehydrogenase: Nkreftii_001531.
- CDP-diacylglycerol <=> Phosphatidylserine. CDP-diacylglycerol + L-Serine <=> CMP + Phosphatidylserine (R01800, EC 2.7.8.8). Catalysed by CDP-diacylglycerol---serine O-phosphatidyltransferase: Nkreftii_003656.
- Phosphatidylserine <=> Phosphatidylethanolamine. Phosphatidylserine <=> Phosphatidylethanolamine + CO2 (R02055, EC 4.1.1.65). Catalysed by phosphatidylserine decarboxylase: Nkreftii_003657.
- Phosphatidate <=> CDP-diacylglycerol. CTP + Phosphatidate <=> Diphosphate + CDP-diacylglycerol (R01799, EC 2.7.7.41). Catalysed by phosphatidate cytidylyltransferase: Nkreftii_002840.
- Phosphatidate <=> 1-Acyl-sn-glycerol 3-phosphate. Phosphatidate + CoA <=> 1-Acyl-sn-glycerol 3-phosphate + Acyl-CoA (R02241, EC 2.3.1.51). Catalysed by 1-acyl-sn-glycerol-3-phosphate acyltransferase: Nkreftii_003573.
- Phosphatidylethanolamine <=> Phosphatidyl-N-methylethanolamine. S-Adenosyl-L-methionine + Phosphatidylethanolamine <=> S-Adenosyl-L-homocysteine + Phosphatidyl-N-methylethanolamine (R02056, EC 2.1.1.17). Catalysed by phosphatidylethanolamine/phosphatidyl-N-methylethanolamine N-methyltransferase: Nkreftii_003741.
- Phosphatidyl-N-methylethanolamine <=> Phosphatidyl-N-dimethylethanolamine. S-Adenosyl-L-methionine + Phosphatidyl-N-methylethanolamine <=> S-Adenosyl-L-homocysteine + Phosphatidyl-N-dimethylethanolamine (R03424, EC 2.1.1.71). Catalysed by phosphatidylethanolamine/phosphatidyl-N-methylethanolamine N-methyltransferase: Nkreftii_003741.
- Phosphatidyl-N-dimethylethanolamine <=> Phosphatidylcholine. S-Adenosyl-L-methionine + Phosphatidyl-N-dimethylethanolamine <=> S-Adenosyl-L-homocysteine + Phosphatidylcholine (R01320, EC 2.1.1.71). Catalysed by phosphatidylethanolamine/phosphatidyl-N-methylethanolamine N-methyltransferase: Nkreftii_003741.
- ADP <=> ATP. ATP + NDP <=> ADP + Nucleoside triphosphate (R00331, EC 2.7.4.6). Catalysed by nucleoside-diphosphate kinase: Nkreftii_001738.
- L-Glutamate 5-semialdehyde <=> L-Glutamyl 5-phosphate. L-Glutamate 5-semialdehyde + Orthophosphate + NADP+ <=> L-Glutamyl 5-phosphate + NADPH + H+ (R03313, EC 1.2.1.41). Catalysed by glutamate-5-semialdehyde dehydrogenase: Nkreftii_001453, Nkreftii_002810.
- N-Acetyl-L-glutamate 5-semialdehyde <=> N-Acetyl-L-glutamate 5-phosphate. N-Acetyl-L-glutamate 5-semialdehyde + Orthophosphate + NADP+ <=> N-Acetyl-L-glutamate 5-phosphate + NADPH + H+ (R03443, EC 1.2.1.38). Catalysed by N-acetyl-gamma-glutamyl-phosphate reductase: Nkreftii_001844.
- sn-Glycerol 3-phosphate <=> Glycerone phosphate. sn-Glycerol 3-phosphate + NAD+ <=> Glycerone phosphate + NADH + H+ (R00842, EC 1.1.1.94). Catalysed by glycerol-3-phosphate dehydrogenase (NAD(P)+): Nkreftii_003765.
- sn-Glycerol 3-phosphate <=> Glycerone phosphate. sn-Glycerol 3-phosphate + NADP+ <=> Glycerone phosphate + NADPH + H+ (R00844, EC 1.1.1.94). Catalysed by glycerol-3-phosphate dehydrogenase (NAD(P)+): Nkreftii_003765.
- sn-Glycerol 3-phosphate <=> Glycerone phosphate. sn-Glycerol 3-phosphate + FAD <=> Glycerone phosphate + FADH2 (R00848, EC 1.1.5.3). Catalysed by glycerol-3-phosphate dehydrogenase subunit C: Nkreftii_000348.
- sn-Glycerol 3-phosphate <=> 1-Acyl-sn-glycerol 3-phosphate. Acyl phosphate + sn-Glycerol 3-phosphate <=> 1-Acyl-sn-glycerol 3-phosphate + Orthophosphate (R12241, EC 2.3.1.275). Catalysed by acyl phosphate:glycerol-3-phosphate acyltransferase: Nkreftii_002441.
- D-Ribulose 5-phosphate <=> D-Xylulose 5-phosphate (R01529, EC 5.1.3.1). Catalysed by ribulose-phosphate 3-epimerase: Nkreftii_003605.
- 2-Polyprenyl-6-methoxy-1,4-benzoquinone <=> 2-Polyprenyl-3-methyl-6-methoxy-1,4-benzoquinone. 2-Polyprenyl-6-methoxy-1,4-benzoquinone + S-Adenosyl-L-methionine <=> 2-Polyprenyl-3-methyl-6-methoxy-1,4-benzoquinone + S-Adenosyl-L-homocysteine (R08774). Catalysed by demethylmenaquinone methyltransferase / 2-methoxy-6-polyprenyl-1,4-benzoquinol methylase: Nkreftii_003531.
- D-Fructose 6-phosphate <=> D-Fructose 1,6-bisphosphate. ATP + D-Fructose 6-phosphate <=> ADP + D-Fructose 1,6-bisphosphate (R00756, EC 2.7.1.11). Catalysed by ATP-dependent phosphofructokinase / diphosphate-dependent phosphofructokinase: Nkreftii_000342.
- D-Fructose 1,6-bisphosphate <=> Glycerone phosphate + D-Glyceraldehyde 3-phosphate (R01068, EC 4.1.2.13). Catalysed by fructose 1,6-bisphosphate aldolase/phosphatase: Nkreftii_000277; fructose-bisphosphate aldolase, class I: Nkreftii_001256.
- D-Glyceraldehyde 3-phosphate <=> Glycerone phosphate (R01015, EC 5.3.1.1). Catalysed by triosephosphate isomerase (TIM): Nkreftii_001516.
- D-Glyceraldehyde 3-phosphate <=> 3-Phospho-D-glyceroyl phosphate. D-Glyceraldehyde 3-phosphate + Orthophosphate + NAD+ <=> 3-Phospho-D-glyceroyl phosphate + NADH + H+ (R01061, EC 1.2.1.12). Catalysed by glyceraldehyde 3-phosphate dehydrogenase (phosphorylating): Nkreftii_001518, Nkreftii_002232.
- D-Glyceraldehyde 3-phosphate + D-Fructose 6-phosphate <=> D-Erythrose 4-phosphate + D-Xylulose 5-phosphate. D-Fructose 6-phosphate + D-Glyceraldehyde 3-phosphate <=> D-Erythrose 4-phosphate + D-Xylulose 5-phosphate (R01067, EC 2.2.1.1). Catalysed by transketolase: Nkreftii_001547, Nkreftii_002249, Nkreftii_002778.
- D-Glyceraldehyde 3-phosphate + Sedoheptulose 7-phosphate <=> D-Xylulose 5-phosphate + D-Ribose 5-phosphate. Sedoheptulose 7-phosphate + D-Glyceraldehyde 3-phosphate <=> D-Ribose 5-phosphate + D-Xylulose 5-phosphate (R01641, EC 2.2.1.1). Catalysed by transketolase: Nkreftii_001547, Nkreftii_002249, Nkreftii_002778.
- D-Ribose 5-phosphate <=> 5-Phospho-alpha-D-ribose 1-diphosphate. ATP + D-Ribose 5-phosphate <=> AMP + 5-Phospho-alpha-D-ribose 1-diphosphate (R01049, EC 2.7.6.1). Catalysed by ribose-phosphate pyrophosphokinase: Nkreftii_003373.
- D-Ribose 5-phosphate <=> D-Ribulose 5-phosphate (R01056, EC 5.3.1.6). Catalysed by ribose 5-phosphate isomerase A: Nkreftii_004005.
- D-Glyceraldehyde 3-phosphate + Sedoheptulose 7-phosphate <=> D-Erythrose 4-phosphate + D-Fructose 6-phosphate. Sedoheptulose 7-phosphate + D-Glyceraldehyde 3-phosphate <=> D-Erythrose 4-phosphate + D-Fructose 6-phosphate (R08575, EC 2.2.1.2). Catalysed by transaldolase: Nkreftii_002212, Nkreftii_002263, Nkreftii_003726.
- D-Fructose 6-phosphate <=> D-Fructose 1,6-bisphosphate. D-Fructose 1,6-bisphosphate + H2O <=> D-Fructose 6-phosphate + Orthophosphate (R00762, EC 3.1.3.11). Catalysed by fructose 1,6-bisphosphate aldolase/phosphatase: Nkreftii_000277; fructose-1,6-bisphosphatase I: Nkreftii_001255.
- D-Fructose 6-phosphate <=> D-Fructose 1,6-bisphosphate. Diphosphate + D-Fructose 6-phosphate <=> Orthophosphate + D-Fructose 1,6-bisphosphate (R00764, EC 2.7.1.90). Catalysed by ATP-dependent phosphofructokinase / diphosphate-dependent phosphofructokinase: Nkreftii_000342.
- 2-Oxoadipate <=> Glutaryl-CoA. 2-Oxoadipate + CoA + NAD+ <=> Glutaryl-CoA + CO2 + NADH + H+ (R01933, EC 1.2.1.-). Catalysed by dihydrolipoyl dehydrogenase: Nkreftii_002323, Nkreftii_003131.
- Indole <=> L-Tryptophan. L-Serine + Indole <=> L-Tryptophan + H2O (R00674, EC 4.2.1.20). Catalysed by tryptophan synthase alpha chain: Nkreftii_000740; tryptophan synthase beta chain: Nkreftii_000739.
- L-Arginine <=> Agmatine. L-Arginine <=> Agmatine + CO2 (R00566, EC 4.1.1.19). Catalysed by arginine decarboxylase: Nkreftii_000405.
- Agmatine <=> Putrescine. Agmatine + H2O <=> Putrescine + Urea (R01157, EC 3.5.3.11). Catalysed by agmatinase: Nkreftii_003819.
- N1-(3-Aminopropyl)agmatine <=> Spermidine. N1-(3-Aminopropyl)agmatine + H2O <=> Spermidine + Urea (R10347, EC 3.5.3.24). Catalysed by N1-aminopropylagmatine ureohydrolase: Nkreftii_000406.
- Prephenate <=> 3-(4-Hydroxyphenyl)pyruvate. Prephenate + NAD+ <=> 3-(4-Hydroxyphenyl)pyruvate + CO2 + NADH + H+ (R01728, EC 1.3.1.12). Catalysed by prephenate dehydrogenase: Nkreftii_003576.
- Isocitrate <=> 2-Oxoglutarate. Isocitrate + NAD+ <=> 2-Oxoglutarate + CO2 + NADH + H+ (R00709, EC 1.1.1.41). Catalysed by isocitrate dehydrogenase (NAD+): Nkreftii_000593.
- Isocitrate <=> Oxalosuccinate. Isocitrate + NADP+ <=> Oxalosuccinate + NADPH + H+ (R01899, EC 1.1.1.42). Catalysed by isocitrate dehydrogenase: Nkreftii_000985.
- Oxalosuccinate <=> 2-Oxoglutarate. Oxalosuccinate <=> 2-Oxoglutarate + CO2 (R00268, EC 1.1.1.42). Catalysed by isocitrate dehydrogenase: Nkreftii_000985.
- (S)-Malate <=> Fumarate. (S)-Malate <=> Fumarate + H2O (R01082, EC 4.2.1.2). Catalysed by fumarate hydratase, class II: Nkreftii_002527.
- D-Glucose 1-phosphate <=> alpha-D-Glucose 6-phosphate (R00959, EC 5.4.2.2). Catalysed by phosphoglucomutase: Nkreftii_001538; phosphomannomutase / phosphoglucomutase: Nkreftii_001253.
- alpha-D-Glucose 6-phosphate <=> beta-D-Glucose 6-phosphate (R02739, EC 5.3.1.9). Catalysed by glucose-6-phosphate isomerase: Nkreftii_004008.
- beta-D-Glucose 6-phosphate <=> D-Glucono-1,5-lactone 6-phosphate. beta-D-Glucose 6-phosphate + NADP+ <=> D-Glucono-1,5-lactone 6-phosphate + NADPH + H+ (R02736, EC 1.1.1.363, 1.1.1.49). Catalysed by glucose-6-phosphate 1-dehydrogenase: Nkreftii_000784, Nkreftii_002205, Nkreftii_002816.
- D-Glucono-1,5-lactone 6-phosphate <=> 6-Phospho-D-gluconate. D-Glucono-1,5-lactone 6-phosphate + H2O <=> 6-Phospho-D-gluconate (R02035, EC 3.1.1.31). Catalysed by 6-phosphogluconolactonase: Nkreftii_004007.
- 6-Phospho-D-gluconate <=> D-Ribulose 5-phosphate. 6-Phospho-D-gluconate + NADP+ <=> D-Ribulose 5-phosphate + CO2 + NADPH + H+ (R01528, EC 1.1.1.44). Catalysed by 6-phosphogluconate dehydrogenase: Nkreftii_002815.
- 6-Phospho-D-gluconate <=> D-Ribulose 5-phosphate. 6-Phospho-D-gluconate + NAD+ <=> D-Ribulose 5-phosphate + CO2 + NADH + H+ (R10221, EC 1.1.1.343). Catalysed by 6-phosphogluconate dehydrogenase: Nkreftii_002815.
- beta-D-Glucose 6-phosphate <=> D-Glucono-1,5-lactone 6-phosphate. beta-D-Glucose 6-phosphate + NAD+ <=> D-Glucono-1,5-lactone 6-phosphate + NADH + H+ (R10907, EC 1.1.1.363). Catalysed by glucose-6-phosphate 1-dehydrogenase: Nkreftii_000784, Nkreftii_002205, Nkreftii_002816.
- alpha-D-Glucose 6-phosphate <=> beta-D-Fructose 6-phosphate (R02740, EC 5.3.1.9). Catalysed by glucose-6-phosphate isomerase: Nkreftii_004008.
- alpha-D-Glucose 6-phosphate <=> D-Fructose 6-phosphate (R13199, EC 5.3.1.9). Catalysed by glucose-6-phosphate isomerase: Nkreftii_004008.
- D-Glucose 1-phosphate <=> D-Glucose 6-phosphate (R08639, EC 5.4.2.2). Catalysed by phosphoglucomutase: Nkreftii_001538; phosphomannomutase / phosphoglucomutase: Nkreftii_001253.
- D-Glucose 6-phosphate <=> D-Glucose. ATP + D-Glucose <=> ADP + D-Glucose 6-phosphate (R00299, EC 2.7.1.2). Catalysed by glucokinase: Nkreftii_004006.
- D-Gluconic acid <=> 6-Phospho-D-gluconate. ATP + D-Gluconic acid <=> ADP + 6-Phospho-D-gluconate (R01737, EC 2.7.1.12). Catalysed by gluconokinase: Nkreftii_002342.
- D-Glucose 6-phosphate <=> D-Fructose 6-phosphate (R00771, EC 5.3.1.9). Catalysed by glucose-6-phosphate isomerase: Nkreftii_004008.
- 1D-myo-Inositol 3-phosphate <=> myo-Inositol. 1D-myo-Inositol 3-phosphate + H2O <=> myo-Inositol + Orthophosphate (R01187, EC 3.1.3.25). Catalysed by myo-inositol-1(or 4)-monophosphatase: Nkreftii_000543, Nkreftii_003911.
- Starch <=> D-Glucose 1-phosphate. Starch + Orthophosphate <=> Amylose + D-Glucose 1-phosphate (R02111, EC 2.4.1.1). Catalysed by glycogen phosphorylase: Nkreftii_000112, Nkreftii_000848; 4-alpha-glucanotransferase: Nkreftii_001460.
- Starch <=> Maltose + Dextrin. Starch <=> Dextrin + Maltose (R02112, EC 3.2.1.1). Catalysed by maltose alpha-D-glucosyltransferase / alpha-amylase: Nkreftii_002980.
- Maltodextrin <=> Maltose. Maltodextrin + H2O <=> Maltose (R11262, EC 3.2.1.1). Catalysed by maltose alpha-D-glucosyltransferase / alpha-amylase: Nkreftii_002980.
- Succinate <=> Succinyl-CoA. ATP + Succinate + CoA <=> ADP + Orthophosphate + Succinyl-CoA (R00405, EC 6.2.1.5). Catalysed by succinyl-CoA synthetase alpha subunit: Nkreftii_000989; succinyl-CoA synthetase beta subunit: Nkreftii_000988.
- Succinate <=> Fumarate. Quinone + Succinate <=> Hydroquinone + Fumarate (R02164, EC 1.3.5.1). Catalysed by succinate dehydrogenase flavoprotein subunit: Nkreftii_000549; succinate dehydrogenase iron-sulfur subunit: Nkreftii_000550; succinate dehydrogenase cytochrome b subunit: Nkreftii_000548.
- L-Threonine <=> Glycine. L-Threonine <=> Glycine + Acetaldehyde (R00751, EC 4.1.2.48). Catalysed by threonine aldolase: Nkreftii_002813.
- Penicillin <=> Penicilloic acid. Penicillin + H2O <=> Penicilloic acid (R06363, EC 3.5.2.6). Catalysed by beta-lactamase class A: Nkreftii_001445.
- Fe-coproporphyrin III <=> Coproporphyrin III. Fe-coproporphyrin III + 2 H+ <=> Coproporphyrin III + Fe2+ (R11329, EC 4.99.1.9). Catalysed by protoporphyrin/coproporphyrin ferrochelatase: Nkreftii_002504.
- Aminofructose 6-phosphate <=> Iminoerythrose 4-phosphate. Aminofructose 6-phosphate + D-Ribose 5-phosphate <=> Iminoerythrose 4-phosphate + Sedoheptulose 7-phosphate (R06590, EC 2.2.1.1). Catalysed by transketolase: Nkreftii_001547, Nkreftii_002249, Nkreftii_002778.
- AMP <=> ADP. ATP + AMP <=> 2 ADP (R00127, EC 2.7.4.3). Catalysed by adenylate kinase: Nkreftii_000894.
- IMP <=> 1-(5'-Phosphoribosyl)-5-formamido-4-imidazolecarboxamide. IMP + H2O <=> 1-(5'-Phosphoribosyl)-5-formamido-4-imidazolecarboxamide (R01127, EC 3.5.4.10). Catalysed by phosphoribosylaminoimidazolecarboxamide formyltransferase / IMP cyclohydrolase: Nkreftii_001896.
- IMP <=> Xanthosine 5'-phosphate. IMP + NAD+ + H2O <=> Xanthosine 5'-phosphate + NADH + H+ (R01130, EC 1.1.1.205). Catalysed by IMP dehydrogenase: Nkreftii_002799.
- Xanthosine 5'-phosphate <=> Xanthine. Xanthosine 5'-phosphate + Diphosphate <=> Xanthine + 5-Phospho-alpha-D-ribose 1-diphosphate (R02142, EC 2.4.2.8). Catalysed by hypoxanthine phosphoribosyltransferase: Nkreftii_001862.
- Xanthosine 5'-phosphate <=> Xanthosine. Xanthosine 5'-phosphate + H2O <=> Xanthosine + Orthophosphate (R02719, EC 3.1.3.5). Catalysed by 5'/3'-nucleotidase: Nkreftii_003867.
- L-Asparagine <=> L-Aspartate. L-Asparagine + H2O <=> L-Aspartate + Ammonia (R00485, EC 3.5.1.1). Catalysed by L-asparaginase / beta-aspartyl-peptidase: Nkreftii_000562.
- Sulfate <=> Adenylyl sulfate. ATP + Sulfate <=> Diphosphate + Adenylyl sulfate (R00529, EC 2.7.7.4). Catalysed by bifunctional enzyme CysN/CysC: Nkreftii_003590; sulfate adenylyltransferase subunit 2: Nkreftii_000597, Nkreftii_003591.
- L-Asparagine <=> L-Aspartate. ATP + L-Aspartate + L-Glutamine + H2O <=> AMP + Diphosphate + L-Asparagine + L-Glutamate (R00578, EC 6.3.5.4). Catalysed by asparagine synthase (glutamine-hydrolysing): Nkreftii_001883.
- Ethanol <=> Acetaldehyde. Ethanol + NADP+ <=> Acetaldehyde + NADPH + H+ (R00746, EC 1.1.1.2). Catalysed by alcohol dehydrogenase (NADP+): Nkreftii_000374.
- Ethanol <=> Acetaldehyde. Ethanol + NAD+ <=> Acetaldehyde + NADH + H+ (R00754, EC 1.1.1.1). Catalysed by alcohol dehydrogenase, propanol-preferring: Nkreftii_000824.
- 5-Phosphoribosylamine <=> 5-Phospho-alpha-D-ribose 1-diphosphate. 5-Phosphoribosylamine + Diphosphate + L-Glutamate <=> L-Glutamine + 5-Phospho-alpha-D-ribose 1-diphosphate + H2O (R01072, EC 2.4.2.14). Catalysed by amidophosphoribosyltransferase: Nkreftii_001009.
- L-Leucine <=> 4-Methyl-2-oxopentanoate. L-Leucine + 2-Oxoglutarate <=> 4-Methyl-2-oxopentanoate + L-Glutamate (R01090, EC 2.6.1.42). Catalysed by branched-chain amino acid aminotransferase: Nkreftii_000441, Nkreftii_001374, Nkreftii_001514.
- alpha-D-Glucose <=> beta-D-Glucose (R01602, EC 5.1.3.3). Catalysed by aldose 1-epimerase: Nkreftii_001787.
- beta-D-Glucose <=> beta-D-Glucose 6-phosphate. ATP + beta-D-Glucose <=> ADP + beta-D-Glucose 6-phosphate (R01600, EC 2.7.1.2). Catalysed by glucokinase: Nkreftii_004006.
- alpha-D-Glucose <=> alpha-D-Glucose 6-phosphate. ATP + alpha-D-Glucose <=> ADP + alpha-D-Glucose 6-phosphate (R01786, EC 2.7.1.2). Catalysed by glucokinase: Nkreftii_004006.
- N-Acetylornithine <=> N-Acetyl-L-glutamate 5-semialdehyde. N-Acetylornithine + 2-Oxoglutarate <=> N-Acetyl-L-glutamate 5-semialdehyde + L-Glutamate (R02283, EC 2.6.1.11). Catalysed by acetylornithine/N-succinyldiaminopimelate aminotransferase: Nkreftii_003714.
- 5-Phosphoribosylamine <=> 5'-Phosphoribosylglycinamide. ATP + 5-Phosphoribosylamine + Glycine <=> ADP + Orthophosphate + 5'-Phosphoribosylglycinamide (R04144, EC 6.3.4.13). Catalysed by phosphoribosylamine---glycine ligase: Nkreftii_001897.
- 5'-Phosphoribosylglycinamide <=> 5'-Phosphoribosyl-N-formylglycinamide. 10-Formyltetrahydrofolate + 5'-Phosphoribosylglycinamide <=> Tetrahydrofolate + 5'-Phosphoribosyl-N-formylglycinamide (R04325, EC 2.1.2.2). Catalysed by phosphoribosylglycinamide formyltransferase 1: Nkreftii_002492.
- 5'-Phosphoribosyl-N-formylglycinamide <=> 2-(Formamido)-N1-(5'-phosphoribosyl)acetamidine. ATP + 5'-Phosphoribosyl-N-formylglycinamide + L-Glutamine + H2O <=> ADP + Orthophosphate + 2-(Formamido)-N1-(5'-phosphoribosyl)acetamidine + L-Glutamate (R04463, EC 6.3.5.3). Catalysed by phosphoribosylformylglycinamidine synthase subunit PurS: Nkreftii_001005; phosphoribosylformylglycinamidine synthase subunit PurQ / glutaminase: Nkreftii_001006; phosphoribosylformylglycinamidine synthase subunit PurL: Nkreftii_001008.
- 2-(Formamido)-N1-(5'-phosphoribosyl)acetamidine <=> Aminoimidazole ribotide. ATP + 2-(Formamido)-N1-(5'-phosphoribosyl)acetamidine <=> ADP + Orthophosphate + Aminoimidazole ribotide (R04208, EC 6.3.3.1). Catalysed by phosphoribosylformylglycinamidine cyclo-ligase: Nkreftii_002493.
- Aminoimidazole ribotide <=> 5-Carboxyamino-1-(5-phospho-D-ribosyl)imidazole. ATP + Aminoimidazole ribotide + HCO3- <=> ADP + Orthophosphate + 5-Carboxyamino-1-(5-phospho-D-ribosyl)imidazole (R07404, EC 6.3.4.18). Catalysed by 5-(carboxyamino)imidazole ribonucleotide synthase: Nkreftii_000415.
- 5-Carboxyamino-1-(5-phospho-D-ribosyl)imidazole <=> 1-(5-Phospho-D-ribosyl)-5-amino-4-imidazolecarboxylate (R07405, EC 5.4.99.18). Catalysed by 5-(carboxyamino)imidazole ribonucleotide mutase: Nkreftii_000414.
- 1-(5-Phospho-D-ribosyl)-5-amino-4-imidazolecarboxylate <=> 1-(5'-Phosphoribosyl)-5-amino-4-(N-succinocarboxamide)-imidazole. ATP + 1-(5-Phospho-D-ribosyl)-5-amino-4-imidazolecarboxylate + L-Aspartate <=> ADP + Orthophosphate + 1-(5'-Phosphoribosyl)-5-amino-4-(N-succinocarboxamide)-imidazole (R04591, EC 6.3.2.6). Catalysed by phosphoribosylaminoimidazole-succinocarboxamide synthase: Nkreftii_001003.
- 1-(5'-Phosphoribosyl)-5-amino-4-(N-succinocarboxamide)-imidazole <=> 1-(5'-Phosphoribosyl)-5-amino-4-imidazolecarboxamide. 1-(5'-Phosphoribosyl)-5-amino-4-(N-succinocarboxamide)-imidazole <=> Fumarate + 1-(5'-Phosphoribosyl)-5-amino-4-imidazolecarboxamide (R04559, EC 4.3.2.2). Catalysed by adenylosuccinate lyase: Nkreftii_001001.
- 1-(5'-Phosphoribosyl)-5-amino-4-imidazolecarboxamide <=> 1-(5'-Phosphoribosyl)-5-formamido-4-imidazolecarboxamide. 10-Formyltetrahydrofolate + 1-(5'-Phosphoribosyl)-5-amino-4-imidazolecarboxamide <=> Tetrahydrofolate + 1-(5'-Phosphoribosyl)-5-formamido-4-imidazolecarboxamide (R04560, EC 2.1.2.3). Catalysed by phosphoribosylaminoimidazolecarboxamide formyltransferase / IMP cyclohydrolase: Nkreftii_001896.
- 2-Octaprenyl-6-methoxy-1,4-benzoquinone <=> 2-Octaprenyl-3-methyl-6-methoxy-1,4-benzoquinone. 2-Octaprenyl-6-methoxy-1,4-benzoquinone + S-Adenosyl-L-methionine <=> 2-Octaprenyl-3-methyl-6-methoxy-1,4-benzoquinone + S-Adenosyl-L-homocysteine (R04990). Catalysed by demethylmenaquinone methyltransferase / 2-methoxy-6-polyprenyl-1,4-benzoquinol methylase: Nkreftii_003531.
- Chlorophyllide <=> Protochlorophyllide. Chlorophyllide + Oxidized ferredoxin + 2 ADP + 2 Orthophosphate <=> Protochlorophyllide + Reduced ferredoxin + 2 ATP + 2 H2O (R06282, EC 1.3.7.7). Catalysed by light-independent protochlorophyllide reductase subunit B: Nkreftii_003569.
- Diplopterol <=> Squalene. Squalene + H2O <=> Diplopterol (R07323, EC 4.2.1.129). Catalysed by squalene-hopene/tetraprenyl-beta-curcumene cyclase: Nkreftii_003246.
- UDP-glucose <=> D-Glucose 1-phosphate. UTP + D-Glucose 1-phosphate <=> Diphosphate + UDP-glucose (R00289, EC 2.7.7.9). Catalysed by UTP--glucose-1-phosphate uridylyltransferase: Nkreftii_001195.
- UDP-glucose <=> alpha,alpha'-Trehalose 6-phosphate. UDP-glucose + alpha-D-Glucose 6-phosphate <=> UDP + alpha,alpha'-Trehalose 6-phosphate (R02737, EC 2.4.1.15). Catalysed by trehalose 6-phosphate synthase: Nkreftii_000693.
- alpha,alpha'-Trehalose 6-phosphate <=> alpha,alpha-Trehalose. alpha,alpha'-Trehalose 6-phosphate + H2O <=> alpha,alpha-Trehalose + Orthophosphate (R02778, EC 3.1.3.12). Catalysed by trehalose 6-phosphate phosphatase: Nkreftii_000694.
- Prephytoene diphosphate <=> all-trans-Phytoene + Diphosphate (R07270, EC 2.5.1.32). Catalysed by 15-cis-phytoene synthase: Nkreftii_002830.
- Enzyme N6-(dihydrolipoyl)lysine + NAD+ <=> Enzyme N6-(lipoyl)lysine + NADH + H+ (R07618, EC 1.8.1.4). Catalysed by dihydrolipoyl dehydrogenase: Nkreftii_002323, Nkreftii_003131.

Other genes on the map:
- Nkreftii_001554: Pyruvate, phosphate dikinase [K01006; EC 2.7.9.1]
- Nkreftii_000947: Phosphate acyltransferase [K03621; EC 2.3.1.274]

Modules complete in this genome:
- Lysine biosynthesis, DAP aminotransferase pathway, aspartate => lysine (M00527)
- Valine/isoleucine biosynthesis, pyruvate => valine / 2-oxobutanoate => isoleucine (M00019)
- Cysteine biosynthesis, serine => cysteine (M00021)
- Shikimate pathway, phosphoenolpyruvate + erythrose-4P => chorismate (M00022)
- Tryptophan biosynthesis, chorismate => tryptophan (M00023)
- Pantothenate biosynthesis, valine/L-aspartate => pantothenate (M00119)
- Threonine biosynthesis, aspartate => homoserine => threonine (M00018)
- Trehalose biosynthesis, D-glucose-1P => trehalose (M00565)
- Leucine biosynthesis, 2-oxoisovalerate => 2-oxoisocaproate (M00432)
- Siroheme biosynthesis, glutamyl-tRNA => siroheme (M00846)
- dTDP-L-Rha biosynthesis, Glc-1P => dTDP-L-Rha (M00793)
- Ornithine-ammonia cycle (M00978)

Related pathways:
- Glycolysis / Gluconeogenesis; Citrate cycle (TCA cycle); Pentose phosphate pathway; Ascorbate and aldarate metabolism; Steroid biosynthesis; Ubiquinone and other terpenoid-quinone biosynthesis; Arginine biosynthesis; Purine metabolism; Alanine, aspartate and glutamate metabolism; Glycine, serine and threonine metabolism; Monobactam biosynthesis; Cysteine and methionine metabolism; Valine, leucine and isoleucine degradation; Valine, leucine and isoleucine biosynthesis; Lysine biosynthesis; Carbapenem biosynthesis; Histidine metabolism; Tryptophan metabolism; Phenylalanine, tyrosine and tryptophan biosynthesis; Novobiocin biosynthesis; Phenazine biosynthesis; Phosphonate and phosphinate metabolism; Cyanoamino acid metabolism; Starch and sucrose metabolism; Streptomycin biosynthesis; Polyketide sugar unit biosynthesis; Acarbose and validamycin biosynthesis; Glycerophospholipid metabolism; Glyoxylate and dicarboxylate metabolism; Butanoate metabolism; Riboflavin metabolism; Pantothenate and CoA biosynthesis; Porphyrin metabolism; Terpenoid backbone biosynthesis; Carotenoid biosynthesis; Sesquiterpenoid and triterpenoid biosynthesis; Biosynthesis of various antibiotics; Biosynthesis of various plant secondary metabolites
